AGORA2 Bacteroides uniformis CL03T12C37: Pyruvate metabolism
Organism: Bacteroides uniformis CL03T12C37
19 reactions and 26 genes.

1. acetate kinase, EC 2.7.2.1
   Acetate + ATP <=> Acetyl phosphate + ADP  (cytosol)
   Genes: HMPREF1073_RS13395 or WP_005834728.1
   MetaNetX MNXR390

2. phosphotransacetylase, EC 2.3.1.8
   Acetyl-CoA + phosphate <=> Acetyl phosphate + CoA  (cytosol)
   Genes: HMPREF1073_RS13400 or pta
   MetaNetX MNXR4502

3. (R)-Acetoin racemase
   (R)-Acetoin <=> (S)-Acetoin  (cytosol)
   Genes: HMPREF1073_RS00680 or rpe

4. alcohol dehydrogenase (butanol), EC 1.1.1.-
   butanol + NAD+ <=> Butanal + H+ + NADH  (cytosol)
   Genes: HMPREF1073_RS11170 and unknown gene
   MetaNetX MNXR15352

5. S lactate acetaldehyde lyase formate forming
   L-lactate => Acetaldehyde + Formate  (cytosol)
   Genes: HMPREF1073_RS16180

6. Lactaldehyde reductase (glycolaldehyde)
   glycolaldehyde + H+ + NADH <=> 1,2-Ethanediol + NAD+  (cytosol)
   Genes: HMPREF1073_RS13070 or WP_034523039.1
   MetaNetX MNXR14888

7. Malic Enzyme (NADP), EC 1.1.1.40
   L-malate + NADP+ => CO2 + NADPH + Pyruvate  (cytosol)
   Genes: HMPREF1073_RS01700
   Rhea 18256; KEGG R00216; MetaNetX MNXR101443

8. 2-Hydroxyethylenedicarboxylate carboxy-lyase (pyruvate-forming)
   CO2 + Pyruvate <=> enol-Oxaloacetate + H+  (cytosol)
   Genes: WP_005835959.1

9. 4-hydroxy-2-oxohexanoate pyruvate-lyase (propanal-forming)
   Propanal + Pyruvate <=> 4-Hydroxy-2-oxohexanoate  (cytosol)
   Genes: HMPREF1073_RS09305

10. D-Lactate Dehydrogenase, EC 1.1.1.28
   D-lactate + NAD+ <=> H+ + NADH + Pyruvate  (cytosol)
   Genes: HMPREF1073_RS03580 or HMPREF1073_RS03580
   Rhea 16372; KEGG R00704; MetaNetX MNXR101037

11. pyruvate formate lyase, EC 2.3.1.54
   CoA + Pyruvate => Acetyl-CoA + Formate  (cytosol)
   Genes: HMPREF1073_RS03455 or HMPREF1073_RS03450
   MetaNetX MNXR4175

12. Acetyl-CoA:carbon-dioxide ligase (ADP-forming), EC 6.4.1.2
   Acetyl-CoA + Carboxybiotin-carboxyl-carrier protein => Holocarboxylase (biotin covalent bound to Lys residue of apoC) + Malonyl-CoA  (cytosol)
   Genes: HMPREF1073_RS08015 and HMPREF1073_RS08015
   MetaNetX MNXR48676

13. Pyruvate-flavodoxin oxidoreductase (EC 1.2.7.-), EC 1.2.7.1
   Acetyl-CoA + CO2 + Reduced ferredoxin <=> CoA + Oxidized ferredoxin + H+ + Pyruvate  (cytosol)
   Genes: HMPREF1073_RS12380
   MetaNetX MNXR84837

14. Methylglyoxal Synthase, EC 4.2.3.3
   Dihydroxyacetone phosphate => methylglyoxal + phosphate  (cytosol)
   Genes: WP_005833226.1 or WP_005835659.1 or HMPREF1073_RS00980 or HMPREF1073_RS12285
   Rhea 17940; KEGG R01016; MetaNetX MNXR101551

15. Lactoylglutathione Lyase, EC 4.4.1.5
   Reduced glutathione + methylglyoxal => (R)-S-lactoylglutathionate(1-)  (cytosol)
   Genes: WP_005832456.1 or HMPREF1073_RS03560
   Rhea 19072; KEGG R02530; MetaNetX MNXR100355

16. Hydroxyacylglutathione Hydrolase, EC 3.1.2.6
   H2O + (R)-S-lactoylglutathionate(1-) => Reduced glutathione + H+ + D-lactate  (cytosol)
   Genes: HMPREF1073_RS04030
   Rhea 25248; KEGG R01736; MetaNetX MNXR100353

17. D-Lactate dehydrogenase irreversible, EC 1.1.2.4, 1.1.2.5
   2 Ferricytochrome c + D-lactate => 2 Ferrocytochrome C + 2 H+ + Pyruvate  (cytosol)
   Genes: HMPREF1073_RS03580
   MetaNetX MNXR68632

18. D-lactate dehydrogenase, EC 1.1.2.4
   D-lactate + Ubiquinone-8 => Pyruvate + Ubiquinol-8  (cytosol)
   Genes: HMPREF1073_RS03580
   MetaNetX MNXR69308

19. phosphoenolpyruvate carboxylase, EC 4.1.1.31
   CO2 + H2O + Phosphoenolpyruvate => H+ + Oxaloacetate + phosphate  (cytosol)
   Genes: HMPREF1073_RS08490

Genes: WP_005835959.1, HMPREF1073_RS08015, HMPREF1073_RS13395, WP_005834728.1, HMPREF1073_RS00680, rpe, HMPREF1073_RS11170, HMPREF1073_RS03580, HMPREF1073_RS04030, HMPREF1073_RS09305, HMPREF1073_RS16180, HMPREF1073_RS13070, WP_034523039.1, WP_005832456.1, HMPREF1073_RS03560, HMPREF1073_RS01700, WP_005833226.1, WP_005835659.1, HMPREF1073_RS00980, HMPREF1073_RS12285, HMPREF1073_RS03455, HMPREF1073_RS03450, HMPREF1073_RS12380, HMPREF1073_RS08490, HMPREF1073_RS13400, pta